Phenylobacterium-zucineum (paromita98/RECONSTRUCTION-OF-GENOME-SCALE-METABOLIC-MODEL): UTP and CTP de novo biosynthesis
Organism: Phenylobacterium zucineum
17 reactions and 4 genes.

reaction | equation | compartment | EC | gene rule | PMID
rxn00107_c0: ATP:2'-deoxy-5-hydroxymethylcytidine-5'-diphosphate phosphotransferase | ATP + 2'-Deoxy-5-hydroxymethylcytidine-5'-diphosphate <-> ADP + 2'-Deoxy-5-hydroxymethylcytidine-5'-triphosphate | cytosol | 2.7.4.6 | NC_011144_1_2038278_2037862 | -
rxn00117_c0: ATP:UDP phosphotransferase | ATP + UDP <-> ADP + UTP | cytosol | 2.7.4.6 | NC_011144_1_2038278_2037862 | -
rxn00410_c0: UTP:ammonia ligase(ADP-forming) | NH3 + ATP + UTP -> 2 H+ + ADP + Phosphate + CTP | cytosol | 6.3.4.2 | NC_011144_1_1961280_1959643 | -
rxn00409_c0: ATP:CDP phosphotransferase | ATP + CDP <-> ADP + CTP | cytosol | 2.7.4.6 | NC_011144_1_2038278_2037862 | -
rxn00412_c0: UTP:L-glutamine amido-ligase (ADP-forming) | H2O + ATP + L-Glutamine + UTP -> 2 H+ + ADP + Phosphate + L-Glutamate + CTP | cytosol | 6.3.4.2 | NC_011144_1_1961280_1959643 | -
rxn00119_c0: ATP:UMP phosphotransferase | H+ + ATP + UMP <-> ADP + UDP | cytosol | 2.7.4.22, 2.7.4.14, 2.7.4.5 | NC_011144_1_1989432_1988731 | -
rxn00237_c0: ATP:GDP phosphotransferase | ATP + GDP <-> ADP + GTP | cytosol | 2.7.4.6 | NC_011144_1_2038278_2037862 | -
rxn00238_c0: ATP:nucleoside-diphosphate phosphotransferase | ATP + NDP <-> ADP + NTP | cytosol | 2.7.4.6 | NC_011144_1_2038278_2037862 | -
rxn00364_c0: ATP:CMP phosphotransferase | H+ + ATP + CMP -> ADP + CDP | cytosol | 2.7.4.22, 2.7.4.14, 2.7.4.5 | NC_011144_1_183133_183756 or NC_011144_1_1989432_1988731 | -
rxn00515_c0: ATP:IDP phosphotransferase | ATP + IDP <-> ADP + ITP | cytosol | 2.7.4.6 | NC_011144_1_2038278_2037862 | -
rxn00839_c0: ATP:dADP phosphotransferase | ATP + dADP <-> ADP + dATP | cytosol | 2.7.4.6 | NC_011144_1_2038278_2037862 | -
rxn01219_c0: ATP:dCMP phosphotransferase | H+ + ATP + dCMP <-> ADP + dCDP | cytosol | 2.7.4.22, 2.7.4.14, 2.7.4.5 | NC_011144_1_183133_183756 or NC_011144_1_1989432_1988731 | -
rxn01673_c0: ATP:dCDP phosphotransferase | ATP + dCDP <-> ADP + dCTP | cytosol | 2.7.4.6 | NC_011144_1_2038278_2037862 | -
rxn01353_c0: ATP:dGDP phosphotransferase | ATP + dGDP <-> ADP + dGTP | cytosol | 2.7.4.6 | NC_011144_1_2038278_2037862 | -
rxn01512_c0: ATP:dTDP phosphotransferase | ATP + dTDP <-> ADP + TTP | cytosol | 2.7.4.6 | NC_011144_1_2038278_2037862 | -
rxn01678_c0: ATP:dUDP phosphotransferase | ATP + dUDP <-> ADP + dUTP | cytosol | 2.7.4.6 | NC_011144_1_2038278_2037862 | -
rxn02517_c0: ATP:dIDP phosphotransferase | ATP + dIDP <-> ADP + dITP | cytosol | 2.7.4.6 | NC_011144_1_2038278_2037862 | -